Pathway: Tyrosine metabolism - Aggregatibacter actinomycetemcomitans HK1651
KEGG pathway aah00350
Organism: Aggregatibacter actinomycetemcomitans HK1651 (Prokaryotes > Bacteria > other Gammaproteobacteria > Aggregatibacter)
Genes are placed on KEGG's reference pathway by orthology. The organism may not use every step.
Class: Metabolism > Amino acid metabolism

Reactions
  L-Tyrosine <=> 3-(4-Hydroxyphenyl)pyruvate. L-Tyrosine + 2-Oxoglutarate <=> 3-(4-Hydroxyphenyl)pyruvate + L-Glutamate (R00734, EC 2.6.1.1, 2.6.1.9). Catalysed by aspartate aminotransferase: CF65_02136; histidinol-phosphate aminotransferase: CF65_02757, CF65_02776.
  L-Tyrosine <=> Phenol. L-Tyrosine + H2O <=> Phenol + Pyruvate + Ammonia (R00728, EC 4.1.99.2). Catalysed by tyrosine phenol-lyase: CF65_02970.
  3,4-Dihydroxyphenylethyleneglycol <=> 3,4-Dihydroxymandelaldehyde. 3,4-Dihydroxyphenylethyleneglycol + NAD+ <=> 3,4-Dihydroxymandelaldehyde + NADH + H+ (R04880, EC 1.1.1.1). Catalysed by S-(hydroxymethyl)glutathione dehydrogenase / alcohol dehydrogenase: CF65_01114; acetaldehyde dehydrogenase / alcohol dehydrogenase: CF65_02784.
